Flagellar assembly - Pseudomonas savastanoi pv. savastanoi
KEGG pathway psav02040
Organism: Pseudomonas savastanoi pv. savastanoi (Prokaryotes > Bacteria > other Gammaproteobacteria > Pseudomonas)
Derived from the reference map by orthology, which does not show that the pathway is active here.
Only part of this genome's gene assignments is listed here.
Class: Cellular Processes > Cell motility

Genes:
- flgB (PSA3335_11735): flagellar basal-body rod protein FlgB [K02387]
- PSA3335_11750: flagellar hook protein FlgE [K02390]
- flgF (PSA3335_11765): flagellar basal-body rod protein FlgF [K02391]
- PSA3335_11940: flagellar biosynthesis protein FlhB [K02401]
- PSA3335_11860: flagellar M-ring protein FliF [K02409]
- PSA3335_11865: flagellar motor switch protein FliG [K02410]
- fliI (PSA3335_11875): flagellum-specific ATP synthase [K02412; EC 7.4.2.8]
- PSA3335_11910: flagellar motor switch protein FliM [K02416]
- PSA3335_11930: flagellar export apparatus protein FliQ [K02420]
- PSA3335_11830: flagellar export chaperone FliS [K02422]
- PSA3335_03565: flagellar motor stator protein MotA [K02556]
- PSA3335_05155: RNA polymerase factor sigma-54 [K03092]
